PWY-8427 in an organism or community that the file does not name
Subsystem of C_symbiosum (DriesClose/Validation-PaRMMoSaHN), a genome-scale metabolic model of an organism or community that the file does not name. It holds 25 reactions and 6 genes.

- (R)-3-Hydroxybutanoyl-[acyl-carrier protein] => H2O + But-2-enoyl-[acyl-carrier protein] in the cytosol. (3R)-3-Hydroxybutanoyl-[acyl-carrier-protein] hydro-lyase (EC 4.2.1.59, 4.2.1.58, 4.2.1.60, 4.2.1.61), encoded by NOEMGP_14450.
- (R)-3-Hydroxyacyl-[acyl-carrier protein] <=> H2O + But-2-enoyl-[acyl-carrier protein] in the cytosol. 3-hydroxyacyl-[acyl-carrier-protein] dehydratase (n-C4:0) (EC 4.2.1.59, 4.2.1.58, 4.2.1.60, 4.2.1.61), encoded by NOEMGP_14450.
- D-3-Hydroxyhexanoyl-[acp] <=> H2O + (2E)-Hexenoyl-[acp] in the cytosol. (3R)-3-Hydroxybutanoyl-[acyl-carrier-protein] hydro-lyase (EC 2.3.1.85, 2.3.1.86), encoded by NOEMGP_04060 or NOEMGP_09950 or NOEMGP_10575 or NOEMGP_11080 or NOEMGP_14435 or NOEMGP_14450.
- R-3-hydroxypalmitoyl-acyl-carrierprotein- <=> H2O + (2E)-Hexadecenoyl-[acp] in the cytosol. (3R)-3-Hydroxypalmitoyl-[acyl-carrier-protein] hydro-lyase (EC 2.3.1.85, 2.3.1.86), encoded by NOEMGP_04060 or NOEMGP_09950 or NOEMGP_10575 or NOEMGP_11080 or NOEMGP_14435 or NOEMGP_14450.
- (R)-3-Hydroxyoctanoyl-[acyl-carrier protein] => H2O + (2E)-Octenoyl-[acp] in the cytosol. (3R)-3-Hydroxybutanoyl-[acyl-carrier-protein] hydro-lyase (EC 2.3.1.85, 2.3.1.86), encoded by NOEMGP_04060 or NOEMGP_09950 or NOEMGP_10575 or NOEMGP_11080 or NOEMGP_14435 or NOEMGP_14450.
- HMA <=> H2O + (2E)-Tetradecenoyl-[acp] in the cytosol. (3R)-3-Hydroxypalmitoyl-[acyl-carrier-protein] hydro-lyase (EC 2.3.1.85, 2.3.1.86), encoded by NOEMGP_04060 or NOEMGP_09950 or NOEMGP_10575 or NOEMGP_11080 or NOEMGP_14435 or NOEMGP_14450.
- NADP + R-3-hydroxypalmitoyl-acyl-carrierprotein- <=> H+ + NADPH + 3-oxohexadecanoyl-acp in the cytosol. (3R)-3-Hydroxypalmitoyl-[acyl-carrier-protein]:NADP+ oxidoreductase (EC 2.3.1.85, 2.3.1.86), encoded by NOEMGP_04060 or NOEMGP_09950 or NOEMGP_10575 or NOEMGP_11080 or NOEMGP_14435.
- NADP + D-3-Hydroxyhexanoyl-[acp] <=> H+ + NADPH + 3-Oxohexanoyl-[acp] in the cytosol. (3R)-3-Hydroxyhexanoyl-[acyl-carrier-protein]:NADP+ oxidoreductase (EC 2.3.1.85, 2.3.1.86), encoded by NOEMGP_04060 or NOEMGP_09950 or NOEMGP_10575 or NOEMGP_11080 or NOEMGP_14435.
- H+ + NADPH + 3-oxodecanoyl-acp => NADP + (R)-3-Hydroxydecanoyl-[acyl-carrier protein] in the cytosol. (3R)-3-Hydroxydecanoyl-[acyl-carrier-protein]:NADP+ oxidoreductase (EC 2.3.1.85, 2.3.1.86), encoded by NOEMGP_04060 or NOEMGP_09950 or NOEMGP_10575 or NOEMGP_11080 or NOEMGP_14435.
- (R)-3-Hydroxydecanoyl-[acyl-carrier protein] <=> H2O + (2E)-Decenoyl-[acp] in the cytosol. (3R)-3-Hydroxybutanoyl-[acyl-carrier-protein] hydro-lyase (EC 2.3.1.85, 2.3.1.86), encoded by NOEMGP_04060 or NOEMGP_09950 or NOEMGP_10575 or NOEMGP_11080 or NOEMGP_14435 or NOEMGP_14450.
- NADP + (R)-3-Hydroxybutanoyl-[acyl-carrier protein] <=> H+ + NADPH + Acetoacetyl-ACP in the cytosol. (3R)-3-Hydroxybutanoyl-[acyl-carrier protein]:NADP+ oxidoreductase (EC 2.3.1.85, 2.3.1.86), encoded by NOEMGP_04060 or NOEMGP_09950 or NOEMGP_10575 or NOEMGP_11080 or NOEMGP_14435.
- NADP + D-3-Hydroxydodecanoyl-[acp] <=> H+ + NADPH + 3-oxododecanoyl-acp in the cytosol. (3R)-3-Hydroxydodecanoyl-[acyl-carrier-protein]:NADP+ oxidoreductase (EC 2.3.1.85, 2.3.1.86), encoded by NOEMGP_04060 or NOEMGP_09950 or NOEMGP_10575 or NOEMGP_11080 or NOEMGP_14435.
- NADP + (R)-3-Hydroxyoctanoyl-[acyl-carrier protein] <=> H+ + NADPH + 3-oxooctanoyl-acp in the cytosol. (3R)-3-Hydroxyoctanoyl-[acyl-carrier-protein]:NADP+ oxidoreductase (EC 2.3.1.85, 2.3.1.86), encoded by NOEMGP_04060 or NOEMGP_09950 or NOEMGP_10575 or NOEMGP_11080 or NOEMGP_14435.
- NADP + HMA <=> H+ + NADPH + 3-oxotetradecanoyl-acp in the cytosol. (3R)-3-Hydroxytetradecanoyl-[acyl-carrier-protein]:NADP+ oxidoreductase (EC 2.3.1.85, 2.3.1.86), encoded by NOEMGP_04060 or NOEMGP_09950 or NOEMGP_10575 or NOEMGP_11080 or NOEMGP_14435.
- R-3-hydroxypalmitoyl-acyl-carrierprotein- <=> H2O + 2-Hexadecenoyl-[acyl-carrier protein] in the cytosol. (3R)-3-Hydroxypalmitoyl-[acyl-carrier protein] hydro-lyase (EC 4.2.1.59, 4.2.1.58, 4.2.1.60, 4.2.1.61), encoded by NOEMGP_14450.
- H+ + NADPH + 3-oxo-cis-dodec-5-enoyl-[acyl-carrier protein] <=> NADP + (R)-3-hydroxy-cis-dodec-5-enoyl-[acyl-carrier protein] in the cytosol. 3-oxoacyl-[acyl-carrier-protein] reductase (n-C12:1) (EC 1.1.1.100), encoded by NOEMGP_04060.
- (R)-3-hydroxy-cis-dodec-5-enoyl-[acyl-carrier protein] => H2O + trans-3-cis-5-dodecenoyl-[acyl-carrier protein] in the cytosol. 3-hydroxyacyl-[acyl-carrier-protein] dehydratase (n-C12:1) (EC 4.2.1.59, 4.2.1.58, 4.2.1.60, 4.2.1.61), encoded by NOEMGP_14450.
- H+ + NADPH + 3-oxo-cis-myristol-7-eoyl-[acyl-carrier protein] <=> NADP + (R)-3-hydroxy-cis-myristol-7-eoyl-[acyl-carrier protein] in the cytosol. 3-oxoacyl-[acyl-carrier-protein] reductase (n-C14:1) (EC 1.1.1.100), encoded by NOEMGP_04060.
- (R)-3-hydroxy-cis-myristol-7-eoyl-[acyl-carrier protein] => H2O + trans-3-cis-7-myristoleoyl-[acyl-carrier protein] in the cytosol. 3-hydroxyacyl-[acyl-carrier-protein] dehydratase (n-C14:1) (EC 4.2.1.59, 4.2.1.58, 4.2.1.60, 4.2.1.61), encoded by NOEMGP_14450.
- H+ + NADPH + 3-oxo-cis-palm-9-eoyl-[acyl-carrier protein] <=> NADP + (R)-3-hydroxy-cis-palm-9-eoyl-[acyl-carrier protein] in the cytosol. 3-oxoacyl-[acyl-carrier-protein] reductase (n-C16:1) (EC 1.1.1.100), encoded by NOEMGP_04060.
- (R)-3-hydroxy-cis-palm-9-eoyl-[acyl-carrier protein] => H2O + trans-3-cis-9-palmitoleoyl-[acyl-carrier protein] in the cytosol. 3-hydroxyacyl-[acyl-carrier-protein] dehydratase (n-C16:1) (EC 4.2.1.59, 4.2.1.58, 4.2.1.60, 4.2.1.61), encoded by NOEMGP_14450.
- H+ + NADPH + 3-Oxooctadecanoyl-[acyl-carrier protein] <=> NADP + R-3-Hydroxyoctadecanoyl-acyl-carrierprotein- in the cytosol. 3-oxoacyl-[acyl-carrier-protein] reductase (n-C18:0) (EC 1.1.1.100), encoded by NOEMGP_04060.
- R-3-Hydroxyoctadecanoyl-acyl-carrierprotein- => H2O + trans-octadec-2-enoyl-[acyl-carrier protein] in the cytosol. 3-hydroxyacyl-[acyl-carrier-protein] dehydratase (n-C18:0) (EC 4.2.1.59, 4.2.1.58, 4.2.1.60, 4.2.1.61), encoded by NOEMGP_14450.
- H+ + NADPH + 3-oxo-cis-vacc-11-enoyl-[acyl-carrier protein] <=> NADP + (R)-3-hydroxy-cis-vacc-11-enoyl-[acyl-carrier protein] in the cytosol. 3-oxoacyl-[acyl-carrier-protein] reductase (n-C18:1) (EC 1.1.1.100), encoded by NOEMGP_04060.
- (R)-3-hydroxy-cis-vacc-11-enoyl-[acyl-carrier protein] => H2O + trans-3-cis-11-vacceoyl-[acyl-carrier protein] in the cytosol. 3-hydroxyacyl-[acyl-carrier-protein] dehydratase (n-C18:1) (EC 4.2.1.59, 4.2.1.58, 4.2.1.60, 4.2.1.61), encoded by NOEMGP_14450.

Genes: NOEMGP_14450, NOEMGP_04060, NOEMGP_09950, NOEMGP_10575, NOEMGP_11080, NOEMGP_14435